AGORA2 Klebsiella pneumoniae VAKPC297: NAD metabolism
Organism: Klebsiella pneumoniae VAKPC297
24 reactions and 33 genes.
Reactions are grouped by the subsystem they have in other AGORA2 strains.

1. L-aspartate oxidase (ASPO1), EC 1.4.3.16
   L-aspartate + H2O + O2 → Hydrogen peroxide + Ammonium + Oxaloacetate  (cytoplasm)
   Genes: WP_004152217.1 or HK45_RS08330 or WP_002914076.1
   MetaNetX MNXR81763

2. L-aspartate oxidase (ASPO2), EC 1.4.3.16
   L-aspartate + NAD+ → 2 H+ + Iminoaspartate + NADH  (cytoplasm)
   Genes: WP_004151778.1
   MetaNetX MNXR68417

3. quinolinate synthase (QULNS), EC 4.1.99.-
   Dihydroxyacetone phosphate + Iminoaspartate → 2 H2O + phosphate + quinolinate(2-)  (cytoplasm)
   Genes: 1284831.3.2108.peg
   MetaNetX MNXR84092

4. Nicotinate-Nucleotide Diphosphorylase (Carboxylating) (NNDPR), EC 2.4.2.19
   2 H+ + 5-Phospho-alpha-D-ribose 1-diphosphate + quinolinate(2-) → CO2 + Nicotinate D-ribonucleotide + Diphosphate  (cytoplasm)
   Genes: 1284831.3.1743.peg
   Rhea 12736; KEGG R03348; MetaNetX MNXR101980

5. Nicotinate-Nucleotide Adenylyltransferase (NNATr), EC 2.7.7.1, 2.7.7.18
   ATP + H+ + Nicotinate D-ribonucleotide → Deamino-NAD+ + Diphosphate  (cytoplasm)
   Genes: 1284831.3.3835_4.peg
   Rhea 22863; KEGG R03005; MetaNetX MNXR101978

6. NAD synthase (nh3) (NADS1), EC 6.3.1.5, 6.3.5.1
   ATP + Deamino-NAD+ + Ammonium → AMP + H+ + NAD+ + Diphosphate  (cytoplasm)
   Genes: 1284831.3.1203.peg
   Rhea 21191; KEGG R00189; MetaNetX MNXR101897

7. NAD Synthase (Glutamine-Hydrolysing) (NADS2), EC 6.3.5.1
   ATP + Deamino-NAD+ + L-glutamine + H2O → AMP + L-glutamate + H+ + NAD+ + Diphosphate  (cytoplasm)
   Genes: WP_004185139.1
   Rhea 24387; KEGG R00257; MetaNetX MNXR97678

8. Deamino-NAD+ Nucleotidohydrolase (r0584), EC 3.6.1.9
   Deamino-NAD+ + H2O ⇌ AMP + 2 H+ + Nicotinate D-ribonucleotide  (cytoplasm)
   Genes: WP_004198440.1

9. Nicotinate-nucleotide dimethylbenzimidazole phosphoribosyltransferase (NNDMBRT), EC 2.4.2.21
   5,6-Dimethylbenzimidazole + Nicotinate D-ribonucleotide → N1-(5-Phospho-alpha-D-ribosyl)-5,6-dimethylbenzimidazole + H+ + Nicotinate  (cytoplasm)
   Genes: HK45_RS15340 or WP_004151088.1 or HK45_RS19680 or WP_004151493.1
   MetaNetX MNXR3837

10. NAPRTase (NAPRT), EC 2.4.2.11
   H+ + Nicotinate + 5-Phospho-alpha-D-ribose 1-diphosphate → Nicotinate D-ribonucleotide + Diphosphate  (cytoplasm)
   Genes: HK45_RS24270 or WP_002898217.1
   MetaNetX MNXR101910

11. Nicotinate D-Ribonucleotide Phosphohydrolase (NT5C), EC 3.1.3.-, 3.1.3.5
   H2O + Nicotinate D-ribonucleotide → Nicotinate D-ribonucleoside + phosphate  (cytoplasm)
   Genes: HK45_RS22305 or HK45_RS11435
   Rhea 30938; KEGG R03346; MetaNetX MNXR102027

12. nucleotide phosphatase (NP1_r), EC 2.4.2.1
   H+ + Nicotinate + alpha-D-Ribose 1-phosphate ⇌ Nicotinate D-ribonucleoside + phosphate  (cytoplasm)
   Genes: HK45_RS17805 or WP_002887789.1
   MetaNetX MNXR3856

13. L-aspartate oxidase (ASPO5), EC 1.4.3.16
   L-aspartate + Fumarate → H+ + Iminoaspartate + Succinate  (cytoplasm)

14. L-aspartate oxidase (ASPO6), EC 1.4.3.16
   L-aspartate + O2 → Hydrogen peroxide + H+ + Iminoaspartate  (cytoplasm)
   Genes: 1284831.3.3810.peg
   MetaNetX MNXR81767

15. L-aspartate:nad[c]P+ oxidoreductase (deaminating) (L_ASPR), EC 1.4.1.21
   L-aspartate + NADP+ → 2 H+ + Iminoaspartate + NADPH  (cytoplasm)
   Genes: WP_004151778.1
   MetaNetX MNXR75066

16. NAD diphosphatase (NADDP), EC 3.6.1.22, 3.6.1.9
   H2O + NAD+ → AMP + 2 H+ + NMN  (cytoplasm)
   Genes: WP_004198440.1

17. nicotinamide-nucleotide adenylyltransferase (NMNAT), EC 2.7.7.1, 2.7.7.18
   ATP + H+ + NMN → NAD+ + Diphosphate  (cytoplasm)
   Genes: HK45_RS17830 or HK45_RS08200
   Rhea 21363; KEGG R00137; MetaNetX MNXR95841

18. NMN phosphatase (NMNPH), EC 3.1.3.2
   ADP + H+ + NMN → ATP + N-Ribosylnicotinamide  (cytoplasm)
   Genes: HK45_RS17830 or HK45_RS17990
   MetaNetX MNXR4644

19. Purine-Nucleoside Phosphorylase (PNP), EC 2.4.2.-, 2.4.2.1
   phosphate + N-Ribosylnicotinamide ⇌ H+ + Nicotinamide + alpha-D-Ribose 1-phosphate  (cytoplasm)
   Genes: HK45_RS17805 or WP_002887789.1
   KEGG R02294; MetaNetX MNXR103048

20. nicotinamidase (NNAM), EC 3.5.1.19
   H2O + Nicotinamide → Nicotinate + Ammonium  (cytoplasm)
   Genes: HK45_RS22905 or WP_002898927.1
   MetaNetX MNXR83458

21. NAD Kinase (NADK), EC 2.7.1.23
   ATP + NAD+ → ADP + H+ + NADP+  (cytoplasm)
   Genes: HK45_RS13845
   Rhea 18632; KEGG R00104; MetaNetX MNXR101882

22. NAD kinase (dTTP) (NADK2), EC 2.7.1.23
   dTTP + NAD+ → dTDP + H+ + NADP+  (cytoplasm)
   Genes: HK45_RS13845
   MetaNetX MNXR94325

23. NADP phosphatase (NADPPPS), EC 3.1.3.-, 3.1.3.1, 3.1.3.2
   H2O + NADP+ → NAD+ + phosphate  (cytoplasm)
   Genes: WP_002911505.1

24. NAD(P) transhydrogenase (B-specific) (THD1), EC 1.6.1.1
   NAD+ + NADPH ⇌ NADH + NADP+  (cytoplasm)
   Genes: WP_002883016.1 or HK45_RS22230 or HK45_RS02925 or HK45_RS02930 or WP_002903386.1
   MetaNetX MNXR3771